Shigella_0 (cgj-tang/MAMBO_MCMC_run): Galactose metabolism
Organism: Shigella flexneri 2002017
13 reactions and 13 genes.
The model file names no subsystems; reactions are grouped by the subsystem or pathway that their identifiers have in BiGG, VMH, KEGG or MetaCyc, so a group may be only a fragment of its pathway.

reaction | equation | compartment | EC | gene rule | PMID
D-Galactonate hydro-lyase | D-Galactonate → H2O + 2-Dehydro-3-deoxy-D-galactonate | cytosol_0 | 4.2.1.6 | ((fig|591020.3.peg.4399) or (fig|591020.3.peg.4400)) or ((fig|591020.3.peg.4400) or (fig|591020.3.peg.4399)) | -
ATP:2-dehydro-3-deoxy-galactonokinase | ATP + 2-Dehydro-3-deoxy-D-galactonate ⇌ ADP + H+ + 2-Dehydro-3-deoxy-D-galactonate 6-phosphate | cytosol_0 | 2.7.1.178, 2.7.1.58 | fig|591020.3.peg.4397 | -
2 dehydro 3 deoxy D galactonate 6 phosphate D glyceraldehyde 3 phosphate lyase pyruvate forming | 2-Dehydro-3-deoxy-D-galactonate 6-phosphate ⇌ Pyruvate + Glyceraldehyde3-phosphate | cytosol_0 | 4.1.2.21, 4.1.2.55 | (fig|591020.3.peg.4398) or (fig|591020.3.peg.3658) | -
UDPglucose 4-epimerase | UDP-glucose ⇌ UDP-galactose | cytosol_0 | 5.1.3.2 | fig|591020.3.peg.638 | -
UTP alpha D galactose 1 phosphate uridylyltransferase | UTP + D-Galactose 1-phosphate ⇌ PPi + UDP-galactose | cytosol_0 | 2.7.7.10 | fig|591020.3.peg.639 | -
D-Galactose 6-phosphate ketol-isomerase | 6-Phospho-D-galactose ⇌ D-Tagatose 6-phosphate | cytosol_0 | 5.3.1.26 | fig|591020.3.peg.67 | -
ATP:D-tagatose-6-phosphate 1-phosphotransferase | ATP + D-Tagatose 6-phosphate ⇌ ADP + H+ + D-Tagatose 1,6-biphosphate | cytosol_0 | 2.7.1.11, 2.7.1.144, 2.7.1.56 | ((fig|591020.3.peg.2699) and unknown gene) or (fig|591020.3.peg.4667) or (fig|591020.3.peg.640) | -
Galactitol-1-phosphate:NAD oxidoreductase | NAD + Galactitol 1-phosphate ⇌ NADH + H+ + D-Tagatose 6-phosphate | cytosol_0 | 1.1.1.-, 1.1.1.251 | (fig|591020.3.peg.2574) or (fig|591020.3.peg.2574) | -
a-galactosidase (stachyose) | H2O + Stachyose → Galactose + Melitose | cytosol_0 | 3.2.1.22 | fig|591020.3.peg.4802 | -
melibiose galactohydrolase | H2O + Melibiose ⇌ D-Glucose + Galactose | cytosol_0 | 3.2.1.22 | fig|591020.3.peg.4802 | -
ATP:D-galactose 1-phosphotransferase | ATP + Galactose ⇌ ADP + H+ + D-Galactose 1-phosphate | cytosol_0 | 2.7.1.6 | fig|591020.3.peg.640 | -
Raffinose galactohydrolase | H2O + Melitose → Sucrose + Galactose | cytosol_0 | 3.2.1.22 | fig|591020.3.peg.4802 | -
rxn03838 | H2O + Manninotriose → Galactose + Melibiose | cytosol_0 | 3.2.1.22 | fig|591020.3.peg.4802 | -

Genes: fig|591020.3.peg.2699, fig|591020.3.peg.4667, fig|591020.3.peg.640, fig|591020.3.peg.4399, fig|591020.3.peg.4400, fig|591020.3.peg.638, fig|591020.3.peg.4397, fig|591020.3.peg.67, fig|591020.3.peg.4802, fig|591020.3.peg.2574, fig|591020.3.peg.639, fig|591020.3.peg.4398, fig|591020.3.peg.3658